Glycolysis / Gluconeogenesis in Psychrobacter arcticus 273-4
Subsystem of KBase model GCF_000012305.1, a genome-scale metabolic model of Psychrobacter arcticus 273-4. It holds 17 reactions and 19 genes.
The model file names no subsystems; reactions are grouped by the subsystem or pathway that their identifiers have in BiGG, VMH, KEGG or MetaCyc, so a group may be only a fragment of its pathway.

1. (S)-Lactate:NAD+ oxidoreductase, EC 1.1.1.27
   NAD + L-Lactate <-> NADH + Pyruvate + H+  (cytosol)
   Genes: PSYC_RS08580
   KEGG R00703

2. pyruvate:thiamin diphosphate acetaldehydetransferase (decarboxylating), EC 1.2.4.1, 2.2.1.6, 4.1.1.1
   Pyruvate + TPP + H+ -> CO2 + 2-Hydroxyethyl-ThPP  (cytosol)
   Genes: PSYC_RS04470 or (PSYC_RS02755 and PSYC_RS02750) or PSYC_RS06885
   KEGG R00014

3. 2-(alpha-Hydroxyethyl)thiamine diphosphate:lipoamide, EC 1.2.4.1
   Lipoamide + 2-Hydroxyethyl-ThPP <-> TPP + S-Acetyldihydrolipoamide  (cytosol)
   Genes: PSYC_RS06885
   KEGG R03270

4. rxn00544, EC 4.1.1.1
   TPP + Acetaldehyde <-> 2-Hydroxyethyl-ThPP  (cytosol)
   Genes: PSYC_RS04470
   KEGG R00755

5. acetyl-CoA:enzyme N6-(dihydrolipoyl)lysine S-acetyltransferase, EC 2.3.1.12
   Acetyl-CoA + Dihydrolipoamide <-> CoA + S-Acetyldihydrolipoamide  (cytosol)
   Genes: PSYC_RS06880
   KEGG R02569

6. 2-Phospho-D-glycerate 2,3-phosphomutase, EC 5.4.2.1, 5.4.2.11, 5.4.2.12
   2-Phospho-D-glycerate <-> 3-Phosphoglycerate  (cytosol)
   Genes: PSYC_RS03660
   KEGG R01518

7. ATP:3-phospho-D-glycerate 1-phosphotransferase, EC 2.7.2.3
   ATP + 3-Phosphoglycerate <-> ADP + 1,3-Bisphospho-D-glycerate  (cytosol)
   Genes: PSYC_RS03685
   KEGG R01512

8. D-Glyceraldehyde-3-phosphate:NAD+ oxidoreductase(phosphorylating), EC 1.2.1.12, 1.2.1.59
   NAD + Phosphate + Glyceraldehyde3-phosphate <-> NADH + H+ + 1,3-Bisphospho-D-glycerate  (cytosol)
   Genes: PSYC_RS08355
   KEGG R01061

9. D-Glyceraldehyde-3-phosphate:NADP+ oxidoreductase(phosphorylating), EC 1.2.1.13, 1.2.1.59
   NADPH + H+ + 1,3-Bisphospho-D-glycerate -> NADP + Phosphate + Glyceraldehyde3-phosphate  (cytosol)
   Genes: PSYC_RS07800
   KEGG R01063

10. D-glyceraldehyde-3-phosphate aldose-ketose-isomerase, EC 5.3.1.1
   Glyceraldehyde3-phosphate <-> Glycerone-phosphate  (cytosol)
   Genes: PSYC_RS00335
   KEGG R01015

11. Ethanol:NAD+ oxidoreductase, EC 1.1.1.1, 1.1.1.71
   NAD + Ethanol <-> NADH + H+ + Acetaldehyde  (cytosol)
   Genes: PSYC_RS05445 and PSYC_RS04440
   KEGG R00754

12. Acetaldehyde:NAD+ oxidoreductase, EC 1.2.1.3, 1.2.1.5
   H2O + NAD + Acetaldehyde -> NADH + Acetate + 2 H+  (cytosol)
   Genes: PSYC_RS06710 and PSYC_RS07000 and PSYC_RS08365
   KEGG R00710

13. Acetate:CoA ligase (AMP-forming), EC 6.2.1.1
   ATP + CoA + Acetate <-> PPi + AMP + Acetyl-CoA + H+  (cytosol)
   Genes: PSYC_RS00950
   KEGG R00235

14. alpha-D-Glucose 6-phosphate ketol-isomerase, EC 5.1.3.15, 5.3.1.9
   D-glucose-6-phosphate <-> beta-D-Glucose 6-phosphate  (cytosol)
   Genes: PSYC_RS00560
   KEGG R02739

15. beta-D-Glucose 6-phosphate ketol-isomerase, EC 5.3.1.9
   beta-D-Glucose 6-phosphate <-> D-fructose-6-phosphate  (cytosol)
   Genes: PSYC_RS00560
   KEGG R03321

16. 2-phospho-D-glycerate hydro-lyase (phosphoenolpyruvate-forming), EC 4.2.1.11
   2-Phospho-D-glycerate <-> H2O + Phosphoenolpyruvate  (cytosol)
   Genes: PSYC_RS08490
   KEGG R00658

17. alpha-D-Glucose 1-phosphate 1,6-phosphomutase, EC 5.4.2.2, 5.4.2.5
   D-glucose-6-phosphate -> Glucose-1-phosphate  (cytosol)
   KEGG R08639

Genes: PSYC_RS06885, PSYC_RS04470, PSYC_RS08355, PSYC_RS06710, PSYC_RS07000, PSYC_RS08365, PSYC_RS00560, PSYC_RS08580, PSYC_RS00335, PSYC_RS06880, PSYC_RS03685, PSYC_RS03660, PSYC_RS05445, PSYC_RS04440, PSYC_RS02755, PSYC_RS02750, PSYC_RS08490, PSYC_RS00950, PSYC_RS07800